One subsystem of AGORA2 Acinetobacter lwoffii NCTC 5866, a genome-scale metabolic model of Acinetobacter lwoffii NCTC 5866, version 2.01: 19 reactions and 33 genes.

reaction | equation | compartment | EC | gene rule | PMID
O3-acetyl-L-serine:pyrazole 1-(2-amino-2-carboxyethyl)transferase | O-Acetyl-L-serine + Pyrazole <-> Acetate + beta-Pyrazol-1-ylalanine + H+ | cytosol | - | kdsA | -
aspartate kinase, irreversible | L-aspartate + ATP -> 4-Phospho-L-aspartate + ADP | cytosol | - | 981327.3.17.peg | -
aspartate-semialdehyde dehydrogenase | L-Aspartate 4-semialdehyde + NADP+ + phosphate <-> 4-Phospho-L-aspartate + H+ + NADPH | cytosol | 1.2.1.11 | 981327.3.1544_2.peg | -
choline dehydrogenase | Choline + NAD+ -> betaine aldehyde + H+ + NADH | cytosol | 1.1.1.-, 1.1.1.1 | (betA or P800_RS04940) or (P800_RS08420 or P800_RS12880 or P800_RS06470 or PYW33_RS15375 or PYW33_RS15345 or PYW33_RS15340 or P800_RS15420 or PYW33_RS03875) | -
betaine-aldehyde dehydrogenase | betaine aldehyde + H2O + NAD+ -> glycine betaine + 2 H+ + NADH | cytosol | 1.2.1.8 | P800_RS04945 | -
betaine-aldehyde dehydrogenase | betaine aldehyde + H2O + NADP+ -> glycine betaine + 2 H+ + NADPH | cytosol | 1.2.1.8 | P800_RS04945 | -
glycine cleavage complex | S-Aminomethyldihydrolipoylprotein + 5,6,7,8-Tetrahydrofolate -> Dihydrolipolprotein + 5,10-Methylenetetrahydrofolate + Ammonium | cytosol | 2.1.2.10 | (unknown gene and P800_RS05355) or (P800_RS07835 or purN) | -
glycine-cleavage complex | Dihydrolipolprotein + NAD+ -> H+ + Lipoylprotein + NADH | cytosol | 1.8.1.4 | P800_RS09785 or (P800_RS05355 and unknown gene) or (P800_RS05355 and unknown genes | -
Glycine Hydroxymethyltransferase, Reversible | L-serine + 5,6,7,8-Tetrahydrofolate <-> Glycine + H2O + 5,10-Methylenetetrahydrofolate | cytosol | 2.1.2.1 | 981327.3.61.peg | -
glycerate dehydrogenase | H+ + 3-hydroxypyruvate + NADH <-> D-glycerate + NAD+ | cytosol | 1.1.1.29 | P800_RS03085 or P800_RS03085 or PYW33_RS13695 or P800_RS03085 | -
Glycerate dehydrogenase (NADP) | H+ + 3-hydroxypyruvate + NADPH <-> D-glycerate + NADP+ | cytosol | 1.1.1.79, 1.1.1.81 | P800_RS03085 or P800_RS03085 | -
homoserine dehydrogenase (NADH) | L-homoserine + NAD+ <-> L-Aspartate 4-semialdehyde + H+ + NADH | cytosol | 1.1.1.3 | 981327.3.1601.peg | -
homoserine dehydrogenase (NADPH) | L-homoserine + NADP+ <-> L-Aspartate 4-semialdehyde + H+ + NADPH | cytosol | 1.1.1.3 | 981327.3.1601.peg | -
homoserine kinase | ATP + L-homoserine -> ADP + H+ + O-phosphonato-L-homoserine(2-) | cytosol | 2.7.1.39 | 981327.3.1674_6.peg or 981327.3.2363_6.peg | -
Threonine Synthase | H2O + O-phosphonato-L-homoserine(2-) -> phosphate + L-threonine | cytosol | 4.2.3.1 | 981327.3.1600.peg | -
L-Threonine Deaminase | L-threonine -> 2-Oxobutanoate + Ammonium | cytosol | 4.3.1.19 | 981327.3.1336_3.peg | -
3-Phospho-D-glycerateNAD+ 2-oxidoreductase | 3-Phospho-D-glycerate + NAD+ <-> 3-phosphonatooxypyruvate(3-) + H+ + NADH | cytosol | 1.1.1.95 | 981327.3.1422.peg or 981327.3.1783.peg or 981327.3.525.peg | -
Phosphoserine Transaminase | 3-phosphonatooxypyruvate(3-) + L-glutamate -> 2-Oxoglutarate + O-Phospho-L-serine | cytosol | 2.6.1.52 | 981327.3.166_2.peg | -
Phosphoserine Phosphatase (L-Serine) | H2O + O-Phospho-L-serine -> phosphate + L-serine | cytosol | 3.1.3.3 | 981327.3.1562_4.peg or 981327.3.1787_4.peg or 981327.3.479_4.peg | -

Subsystem: Glycine, serine, alanine, and threonine metabolism